Kavšček2015 - Genome-scale metabolic model of Yarrowia lipolytica (iMK735) (27410/group-assingment-team-10): Other Amino Acid Metabolism
Organism: Yarrowia lipolytica CLIB122
14 reactions and 17 genes.

1. Aminobutyraldehyde dehydrogenase mitochondrial, EC 1.2.1.19
   4 Aminobutanal + H2O + NAD+ -> 4 Aminobutanoate + 2 H + Nicotinamide adenine dinucleotide reduced  (mitochondria)
   Genes: YALI0C03025g

2. N acetylputrescine oxygen oxireductase deaminating, EC 1.4.3.4
   N Acetylputrescine + H2O + O2 -> Hydrogen peroxide + N4 Acetylaminobutanal + Ammonium  (cytosol)

3. N4 AcetylaminobutanalNAD oxidoreductase, EC 1.2.1.3
   H2O + N4 Acetylaminobutanal + NAD+ -> 4 Acetamidobutanoate + 2 H + Nicotinamide adenine dinucleotide reduced  (cytosol)
   Genes: YALI0B01298g and YALI0C03025g and YALI0E00264g and YALI0F23793g

4. 4 acetamidobutyrate deacetylase, EC 3.5.1.63
   4 Acetamidobutanoate + H2O -> 4 Aminobutanoate + Acetate  (cytosol)

5. glycylpeptide N tetradecanoyltransferase, EC 2.3.1.97
   Glycylpeptide + Tetradecanoyl CoA n C140CoA -> CoA + N Tetradecanoylglycylpeptide  (cytosol)
   Genes: YALI0E01078g

6. lactaldehyde dehydrogenase mitochondrial, EC 1.2.1.21
   H2O + L Lactaldehyde + NAD+ <-> 2 H + L Lactate + Nicotinamide adenine dinucleotide reduced  (mitochondria)
   Genes: YALI0C03025g

7. nitrilase, EC 3.5.5.1
   alpha Aminopropiononitrile + 2 H2O -> L Alanine + Ammonium  (cytosol)
   Genes: YALI0B07359g or YALI0F29139g

8. g glutamyltransferase, EC 2.3.2.2
   L Alanine + Reduced glutathione -> Cys Gly + 5 L Glutamyl L alanine  (cytosol)
   Genes: YALI0C11363g and YALI0C20669g

9. nitrilase, EC 3.5.5.1
   gamma Amino gamma cyanobutanoate + 2 H2O -> L Glutamate + Ammonium  (cytosol)
   Genes: YALI0B07359g or YALI0F29139g

10. gamma glutamylcysteine synthetase, EC 6.3.2.2
   ATP + L Cysteine + L Glutamate -> ADP + gamma L Glutamyl L cysteine + H + Phosphate  (cytosol)
   Genes: YALI0E30129g

11. glutathione synthetase, EC 6.3.2.3
   ATP + gamma L Glutamyl L cysteine + Glycine -> ADP + Reduced glutathione + H + Phosphate  (cytosol)
   Genes: YALI0C17831g

12. glutathione peridoxase, EC 1.11.1.9
   2 Reduced glutathione + Hydrogen peroxide <-> Oxidized glutathione + 2 H2O  (cytosol)
   Genes: YALI0E02310g

13. glutathione oxidoreductase, EC 1.8.1.7
   Oxidized glutathione + H + Nicotinamide adenine dinucleotide phosphate reduced -> 2 Reduced glutathione + NADP+  (cytosol)
   Genes: YALI0E18029g

14. Peptide alpha N acetyltransferase, EC 2.3.1.88
   Acetyl CoA + peptide -> Nalpha Acetylpeptide + CoA + H  (cytosol)
   Genes: YALI0B05742g or YALI0C11539g or YALI0D13860g or YALI0F12221g